Xylan Metabolism in an organism or community that the file does not name
Subsystem of SRR9206339.asm1 (Gibbons-Lab/2021_microbiome_course_data), a genome-scale metabolic model of an organism or community that the file does not name. It holds 4 reactions and 2 genes.
The model file names no subsystems; reactions are grouped by the subsystem or pathway that their identifiers have in BiGG, VMH, KEGG or MetaCyc, so a group may be only a fragment of its pathway.

- H2O + Xylan (4 backbone units, 1 glcur side chain) ⇌ D-Glucuronate + Xylotetraose in the cytosol. Alpha-glucuronidase, de-branching xylan, no gene assigned.
- 3 H2O + Xylotetraose ⇌ 4 D-Xylose in the cytosol. Exo-xylosidase, encoded by k141_44_254 or k141_71_68.
- 2 H2O + Xylotriose ⇌ 3 D-Xylose in the cytosol. Exo-xylosidase, encoded by k141_44_254 or k141_71_68.
- H2O + Xylobiose ⇌ 2 D-Xylose in the cytosol. Exo-xylosidase, encoded by k141_44_254 or k141_71_68.